SRR9220655.asm1 (Gibbons-Lab/2021_microbiome_course_data): NAD Metabolism
Organism: an organism or community that the file does not name
3 reactions and 3 genes.
The model file names no subsystems; reactions are grouped by the subsystem or pathway that their identifiers have in BiGG, VMH, KEGG or MetaCyc, so a group may be only a fragment of its pathway.

- ATP + Deamino-NAD+ + L-Glutamine + H2O => AMP + L-Glutamate + H+ + NAD+ + Diphosphate in the cytosol. Nicotinate-mononucleotide adenylyltransferase (EC 6.3.5.1), encoded by k141_3_147. Rhea 24384, 24385; KEGG R00257; MetaNetX MNXR97678.
- Phosphate + N Ribosylnicotinamide <=> H+ + Nicotinamide + Alpha-D-Ribose 1-phosphate in the cytosol. Purine nucleoside phosphorylase (EC 2.4.2.1), encoded by k141_36_132 or k141_36_133. KEGG R02294; MetaNetX MNXR103048.
- H+ + Nicotinate + Alpha-D-Ribose 1-phosphate => Nicotinate D-ribonucleoside + Phosphate in the cytosol. Nucleotide phosphatase (EC 2.4.2.1), encoded by k141_36_133. KEGG R02295; MetaNetX MNXR102011.

Genes: k141_3_147, k141_36_133, k141_36_132